Metabolic pathways - Streptomyces griseus (part 7 of 9)
KEGG pathway sgr01100
Organism: Streptomyces griseus (Prokaryotes > Bacteria > Actinomycetota > Streptomyces)
Projected from a reference pathway through KEGG orthologs, so not all of it need apply to this organism.

Further reactions
- D-Glutamate <=> D-Glutamine. D-Glutamine + H2O <=> D-Glutamate + Ammonia (R01579, EC 3.5.1.2). Catalysed by glutaminase: SGR_5040, SGR_6768, SGR_683; phosphoribosylformylglycinamidine synthase subunit PurQ / glutaminase: SGR_3870.
- (3S)-Citramalyl-CoA <=> Itaconyl-CoA. (3S)-Citramalyl-CoA <=> Itaconyl-CoA + H2O (R02491, EC 4.2.1.56). Catalysed by itaconyl-CoA hydratase: SGR_558.
- (3S)-Citramalyl-CoA <=> (S)-2-Methylmalate. Succinyl-CoA + (S)-2-Methylmalate <=> Succinate + (3S)-Citramalyl-CoA (R03154, EC 2.8.3.22). Catalysed by itaconate CoA-transferase: SGR_5785.
- trans,trans-Farnesyl diphosphate <=> (1E,4S,5E,7R)-Germacra-1(10),5-dien-11-ol. trans,trans-Farnesyl diphosphate + H2O <=> (1E,4S,5E,7R)-Germacra-1(10),5-dien-11-ol + Diphosphate (R07647, EC 4.2.3.22). Catalysed by germacradienol/geosmin synthase: geoA (SGR_6839).
- 2-Methylpropanoyl-CoA <=> 2-Methylprop-2-enoyl-CoA. 2-Methylpropanoyl-CoA + Acceptor <=> 2-Methylprop-2-enoyl-CoA + Reduced acceptor (R02661, EC 1.3.8.5, 1.3.8.7). Catalysed by acyl-CoA dehydrogenase: SGR_1563, SGR_5810, SGR_6453; short-chain 2-methylacyl-CoA dehydrogenase: SGR_4756.
- 2-Methylprop-2-enoyl-CoA <=> (S)-3-Hydroxyisobutyryl-CoA. 2-Methylprop-2-enoyl-CoA + H2O <=> (S)-3-Hydroxyisobutyryl-CoA (R04224, EC 4.2.1.17). Catalysed by enoyl-CoA hydratase: SGR_1217, SGR_1219, SGR_2087, SGR_3090, SGR_329, SGR_5500, SGR_6832; 3-hydroxyacyl-CoA dehydrogenase / enoyl-CoA hydratase / 3-hydroxybutyryl-CoA epimerase: SGR_993.
- (S)-3-Hydroxyisobutyrate <=> (S)-Methylmalonate semialdehyde. (S)-3-Hydroxyisobutyrate + NAD+ <=> (S)-Methylmalonate semialdehyde + NADH + H+ (R05066, EC 1.1.1.31). Catalysed by 3-hydroxyisobutyrate dehydrogenase: SGR_1218.
- (S)-Methylmalonate semialdehyde <=> Propanoyl-CoA. (S)-Methylmalonate semialdehyde + CoA + NAD+ <=> Propanoyl-CoA + CO2 + NADH + H+ (R00935, EC 1.2.1.27). Catalysed by malonate-semialdehyde dehydrogenase (acetylating) / methylmalonate-semialdehyde dehydrogenase: SGR_1215, SGR_4838.
- (S)-Methylmalonate semialdehyde <=> Methylmalonate. (S)-Methylmalonate semialdehyde + NAD+ + H2O <=> Methylmalonate + NADH + H+ (R03869, EC 1.2.1.3). Catalysed by aldehyde dehydrogenase (NAD+): SGR_2630, SGR_4071, SGR_5177, SGR_5794, SGR_6067.
- (S)-Methylmalonate semialdehyde <=> L-3-Aminoisobutanoate. L-3-Aminoisobutanoate + 2-Oxoglutarate <=> (S)-Methylmalonate semialdehyde + L-Glutamate (R04188, EC 2.6.1.22). Catalysed by 4-aminobutyrate aminotransferase / (S)-3-amino-2-methylpropionate transaminase / 5-aminovalerate transaminase: SGR_1829.
- 2-Methylpropanoyl-CoA <=> [Dihydrolipoyllysine-residue (2-methylpropanoyl)transferase] S-(2-methylpropanoyl)dihydrolipoyllysine. 2-Methylpropanoyl-CoA + Enzyme N6-(dihydrolipoyl)lysine <=> CoA + [Dihydrolipoyllysine-residue (2-methylpropanoyl)transferase] S-(2-methylpropanoyl)dihydrolipoyllysine (R02662, EC 2.3.1.168). Catalysed by 2-oxoisovalerate dehydrogenase E2 component (dihydrolipoyl transacylase): bkdC2, bkdC1.
- Phenylpyruvate <=> 2-Hydroxyphenylacetate. Phenylpyruvate + Oxygen <=> 2-Hydroxyphenylacetate + CO2 (R01372, EC 1.13.11.27). Catalysed by 4-hydroxyphenylpyruvate dioxygenase: SGR_4612.
- 2-Phenylacetamide <=> Phenylacetic acid. 2-Phenylacetamide + H2O <=> Phenylacetic acid + Ammonia (R02540, EC 3.5.1.4). Catalysed by amidase: SGR_1226, SGR_2517.
- Maleylpyruvate <=> 3-Fumarylpyruvate (R03868, EC 5.2.1.4). Catalysed by maleylpyruvate isomerase: SGR_5563.
- L-Phenylalanine <=> 2-Phenylacetamide. L-Phenylalanine + Oxygen <=> 2-Phenylacetamide + CO2 (R00698, EC 1.11.1.21). Catalysed by catalase-peroxidase: SGR_6387.
- L-Tyrosine + 3,4-Dihydroxy-L-phenylalanine <=> Dopaquinone. 3,4-Dihydroxy-L-phenylalanine + L-Tyrosine + Oxygen <=> Dopaquinone + 3,4-Dihydroxy-L-phenylalanine + H2O (R02078, EC 1.14.18.1). Catalysed by tyrosinase: melC2-2, melC2-1.
- Mandelonitrile <=> Prunasin. Prunasin + H2O <=> Mandelonitrile + D-Glucose (R02558, EC 3.2.1.21). Catalysed by beta-glucosidase: SGR_3126; beta-glucosidase: SGR_1431, SGR_1972, SGR_2426, SGR_3215, SGR_371, SGR_4738, SGR_752.
- Prunasin <=> Amygdalin. Prunasin + D-Glucose <=> Amygdalin + H2O (R02985, EC 3.2.1.21). Catalysed by beta-glucosidase: SGR_3126; beta-glucosidase: SGR_1431, SGR_1972, SGR_2426, SGR_3215, SGR_371, SGR_4738, SGR_752.
- Quercetin <=> Isoquercitrin. Isoquercitrin + H2O <=> Quercetin + beta-D-Glucose (R13065, EC 3.2.1.21). Catalysed by beta-glucosidase: SGR_3126; beta-glucosidase: SGR_1431, SGR_1972, SGR_2426, SGR_3215, SGR_371, SGR_4738, SGR_752.
- 4-Coumaryl alcohol <=> p-Hydroxyphenyl lignin (R04007, EC 1.11.1.21). Catalysed by catalase-peroxidase: SGR_6387.
- Coniferyl alcohol <=> Guaiacyl lignin (R02596, EC 1.11.1.21). Catalysed by catalase-peroxidase: SGR_6387.
- Sinapyl alcohol <=> Syringyl lignin (R03919, EC 1.11.1.21). Catalysed by catalase-peroxidase: SGR_6387.
- Itaconate <=> Itaconyl-CoA. ATP + Itaconate + CoA <=> ADP + Orthophosphate + Itaconyl-CoA (R02404, EC 6.2.1.5). Catalysed by succinyl-CoA synthetase alpha subunit: SGR_2722; succinyl-CoA synthetase beta subunit: SGR_2723.
- Itaconate <=> Itaconyl-CoA. Succinyl-CoA + Itaconate <=> Succinate + Itaconyl-CoA (R02407, EC 2.8.3.-). Catalysed by itaconate CoA-transferase: SGR_5785.
- 2-Deoxy-5-keto-D-gluconic acid 6-phosphate <=> 2-Deoxy-5-keto-D-gluconic acid. 2-Deoxy-5-keto-D-gluconic acid + ATP <=> 2-Deoxy-5-keto-D-gluconic acid 6-phosphate + ADP (R05661, EC 2.7.1.92). Catalysed by 5-dehydro-2-deoxygluconokinase: SGR_4834.
- D-Fructose 6-phosphate <=> D-Fructose 1,6-bisphosphate. Diphosphate + D-Fructose 6-phosphate <=> Orthophosphate + D-Fructose 1,6-bisphosphate (R00764, EC 2.7.1.90). Catalysed by ATP-dependent phosphofructokinase / diphosphate-dependent phosphofructokinase: SGR_2110, SGR_6306.
- D-Ribulose 5-phosphate <=> D-Ribitol 5-phosphate. D-Ribitol 5-phosphate + NADP+ <=> D-Ribulose 5-phosphate + NADPH + H+ (R01525, EC 1.1.1.405). Catalysed by ribitol-5-phosphate 2-dehydrogenase (NADP+) / D-ribitol-5-phosphate cytidylyltransferase: SGR_4956.
- D-Ribulose 5-phosphate <=> D-Ribulose. ATP + D-Ribulose <=> ADP + D-Ribulose 5-phosphate (R01526, EC 2.7.1.47). Catalysed by D-ribulokinase: SGR_220.
- GTP <=> Guanosine 3'-diphosphate 5'-triphosphate. ATP + GTP <=> AMP + Guanosine 3'-diphosphate 5'-triphosphate (R00429, EC 2.7.6.5). Catalysed by GTP diphosphokinase / guanosine-3',5'-bis(diphosphate) 3'-diphosphatase: relA2 (SGR_1726), relA1 (SGR_6022).
- Guanosine 3'-diphosphate 5'-triphosphate <=> Guanosine 3',5'-bis(diphosphate). Guanosine 3'-diphosphate 5'-triphosphate + H2O <=> Guanosine 3',5'-bis(diphosphate) + Orthophosphate (R03409, EC 3.6.1.11, 3.6.1.40). Catalysed by exopolyphosphatase / guanosine-5'-triphosphate,3'-diphosphate pyrophosphatase: SGR_4132, SGR_4442.
- Guanosine 3',5'-bis(diphosphate) <=> GDP. Guanosine 3',5'-bis(diphosphate) + H2O <=> GDP + Diphosphate (R00336, EC 3.1.7.2). Catalysed by GTP diphosphokinase / guanosine-3',5'-bis(diphosphate) 3'-diphosphatase: relA2, relA1.
- GDP <=> GTP. GTP + Pyruvate <=> GDP + Phosphoenolpyruvate (R00430, EC 2.7.1.40). Catalysed by pyruvate kinase: SGR_2113, SGR_5516.
- GTP <=> 3',5'-Cyclic GMP. GTP <=> 3',5'-Cyclic GMP + Diphosphate (R00434, EC 4.6.1.1). Catalysed by adenylate cyclase: cyaA (SGR_2614).
- Guanine <=> GMP. GMP + Diphosphate <=> Guanine + 5-Phospho-alpha-D-ribose 1-diphosphate (R01229, EC 2.4.2.8). Catalysed by hypoxanthine phosphoribosyltransferase: SGR_4087.
- Xanthine <=> Xanthosine 5'-phosphate. Xanthosine 5'-phosphate + Diphosphate <=> Xanthine + 5-Phospho-alpha-D-ribose 1-diphosphate (R02142, EC 2.4.2.8). Catalysed by hypoxanthine phosphoribosyltransferase: SGR_4087.
- Xanthosine 5'-phosphate <=> Xanthosine. Xanthosine 5'-phosphate + H2O <=> Xanthosine + Orthophosphate (R02719, EC 3.1.3.5). Catalysed by 5'-nucleotidase: SGR_3941, SGR_6575; 5'-nucleotidase: SGR_4699.
- Xanthosine <=> Xanthine. Xanthosine + Orthophosphate <=> Xanthine + alpha-D-Ribose 1-phosphate (R02297, EC 2.4.2.1). Catalysed by purine-nucleoside phosphorylase: SGR_2626.
- dGTP <=> dGMP. dGTP + H2O <=> dGMP + Diphosphate (R01855, EC 3.6.1.-). Catalysed by XTP/dITP diphosphohydrolase: SGR_4640.
- dGTP <=> Deoxyguanosine. dGTP + H2O <=> Deoxyguanosine + Triphosphate (R01856, EC 3.1.5.1). Catalysed by dGTPase: SGR_5064.
- Deoxyguanosine <=> dGMP. dGMP + H2O <=> Deoxyguanosine + Orthophosphate (R01968, EC 3.1.3.5). Catalysed by 5'-nucleotidase: SGR_3941, SGR_6575; 5'-nucleotidase: SGR_4699.
- Deoxyguanosine <=> Guanine. Deoxyguanosine + Orthophosphate <=> Guanine + 2-Deoxy-D-ribose 1-phosphate (R01969, EC 2.4.2.1). Catalysed by purine-nucleoside phosphorylase: SGR_2626.
- Tetrahydrofolate <=> 10-Formyltetrahydrofolate. 10-Formyltetrahydrofolate + H2O <=> Formate + Tetrahydrofolate (R00944, EC 3.5.1.10). Catalysed by formyltetrahydrofolate deformylase: SGR_3063.
- Folinic acid <=> 5,10-Methenyltetrahydrofolate. ATP + Folinic acid + H+ <=> ADP + Orthophosphate + 5,10-Methenyltetrahydrofolate (R02301, EC 6.3.3.2). Catalysed by 5-formyltetrahydrofolate cyclo-ligase: SGR_4295.
- Tetrahydrofolate <=> 10-Formyltetrahydrofolate. L-Methionyl-tRNA + 10-Formyltetrahydrofolate <=> Tetrahydrofolate + N-Formylmethionyl-tRNA (R03940, EC 2.1.2.9). Catalysed by methionyl-tRNA formyltransferase: fmt (SGR_6061), SGR_6709.
- Tetrahydrofolate <=> 5,10-Methenyltetrahydrofolate. 5'-Phosphoribosylglycinamide + 5,10-Methenyltetrahydrofolate + H2O <=> 5'-Phosphoribosyl-N-formylglycinamide + Tetrahydrofolate (R04326, EC 2.1.2.2). Catalysed by phosphoribosylglycinamide formyltransferase 1: SGR_2718.
- L-Methionine <=> Methanethiol. O-Acetyl-L-homoserine + Methanethiol <=> L-Methionine + Acetate (R00651, EC 2.5.1.49). Catalysed by O-acetylhomoserine (thiol)-lyase: SGR_6647.
- Thiosulfate <=> Sulfite. Thiosulfate + Cyanide ion <=> Sulfite + Thiocyanate (R01931, EC 2.8.1.1). Catalysed by thiosulfate/3-mercaptopyruvate sulfurtransferase: SGR_1678, SGR_3965.
- Adenylyl sulfate <=> P1,P4-Bis(5'-adenosyl)tetraphosphate. Adenylyl sulfate + ATP <=> Sulfate + P1,P4-Bis(5'-adenosyl)tetraphosphate (R01618, EC 2.7.7.53). Catalysed by ATP adenylyltransferase: SGR_6005.
- AMP <=> Adenosine. ATP + Adenosine <=> ADP + AMP (R00185, EC 2.7.1.20). Catalysed by adenosine kinase: SGR_5350.
- Adenosine <=> Adenine. Adenosine + Orthophosphate <=> Adenine + alpha-D-Ribose 1-phosphate (R01561, EC 2.4.2.1). Catalysed by purine-nucleoside phosphorylase: SGR_2626; purine-nucleoside/S-methyl-5'-thioadenosine phosphorylase / adenosine deaminase: SGR_5424.
- AMP <=> Adenine. AMP + Diphosphate <=> Adenine + 5-Phospho-alpha-D-ribose 1-diphosphate (R00190, EC 2.4.2.7). Catalysed by adenine phosphoribosyltransferase: SGR_6021.
- P1,P4-Bis(5'-adenosyl)tetraphosphate <=> ADP. ADP + ATP <=> Orthophosphate + P1,P4-Bis(5'-adenosyl)tetraphosphate (R00126, EC 2.7.7.53). Catalysed by ATP adenylyltransferase: SGR_6005.
- ATP <=> 3',5'-Cyclic AMP. ATP <=> 3',5'-Cyclic AMP + Diphosphate (R00089, EC 4.6.1.1). Catalysed by adenylate cyclase: cyaA.
- 3',5'-Cyclic AMP <=> AMP. 3',5'-Cyclic AMP + H2O <=> AMP (R00191, EC 3.1.4.53). Catalysed by 3',5'-cyclic-AMP phosphodiesterase: SGR_5609.
- dATP <=> dADP. dATP + Pyruvate <=> dADP + Phosphoenolpyruvate (R01138, EC 2.7.1.40). Catalysed by pyruvate kinase: SGR_2113, SGR_5516.
- dADP <=> dAMP. ATP + dAMP <=> ADP + dADP (R01547, EC 2.7.4.3). Catalysed by adenylate kinase: SGR_2813.
- dAMP <=> Deoxyadenosine. dAMP + H2O <=> Deoxyadenosine + Orthophosphate (R02088, EC 3.1.3.5). Catalysed by 5'-nucleotidase: SGR_3941, SGR_6575; 5'-nucleotidase: SGR_4699.
- Deoxyadenosine <=> Deoxyinosine. Deoxyadenosine + H2O <=> Deoxyinosine + Ammonia (R02556, EC 3.5.4.4). Catalysed by adenosine deaminase: SGR_2641, SGR_2878.
- Deoxyadenosine <=> Adenine. Deoxyadenosine + Orthophosphate <=> Adenine + 2-Deoxy-D-ribose 1-phosphate (R02557, EC 2.4.2.1). Catalysed by purine-nucleoside phosphorylase: SGR_2626.
- Methanesulfonic acid <=> Sulfite. Methanesulfonic acid + Reduced FMN + Oxygen <=> FMN + Sulfite + H2O + Formaldehyde (R10206, EC 1.14.14.34, 1.14.14.5). Catalysed by FMN reductase: SGR_3807; alkanesulfonate monooxygenase: SGR_1011, SGR_6333.
- L-Methionine <=> Methanethiol. L-Methionine + H2O <=> Methanethiol + Ammonia + 2-Oxobutanoate (R00654, EC 4.4.1.11). Catalysed by methionine-gamma-lyase: SGR_6256.
- Cob(I)yrinate a,c diamide <=> Adenosyl cobyrinate a,c diamide. Cob(I)yrinate a,c diamide + ATP <=> Adenosyl cobyrinate a,c diamide + Triphosphate (R05220, EC 2.5.1.17). Catalysed by cob(I)alamin adenosyltransferase: SGR_2156; cob(I)alamin adenosyltransferase: SGR_5642.
- 1-(5'-Phosphoribosyl)-5-amino-4-imidazolecarboxamide <=> 5-Amino-4-imidazolecarboxyamide. 1-(5'-Phosphoribosyl)-5-amino-4-imidazolecarboxamide + Diphosphate <=> 5-Amino-4-imidazolecarboxyamide + 5-Phospho-alpha-D-ribose 1-diphosphate (R04378, EC 2.4.2.7). Catalysed by adenine phosphoribosyltransferase: SGR_6021.
- Hypoxanthine <=> Adenine. Adenine + H2O <=> Hypoxanthine + Ammonia (R01244, EC 3.5.4.2). Catalysed by adenine deaminase: SGR_4999.
- Hypoxanthine <=> Deoxyinosine. Deoxyinosine + Orthophosphate <=> Hypoxanthine + 2-Deoxy-D-ribose 1-phosphate (R02748, EC 2.4.2.1). Catalysed by purine-nucleoside phosphorylase: SGR_2626.
- IMP <=> Hypoxanthine. IMP + Diphosphate <=> Hypoxanthine + 5-Phospho-alpha-D-ribose 1-diphosphate (R01132, EC 2.4.2.8). Catalysed by hypoxanthine phosphoribosyltransferase: SGR_4087.
- IMP <=> GMP. IMP + Ammonia + NADP+ <=> GMP + NADPH + H+ (R01134, EC 1.7.1.7). Catalysed by GMP reductase: SGR_6066.
- Dimethylallyl diphosphate <=> tRNA containing 6-isopentenyladenosine. Dimethylallyl diphosphate + tRNA adenine <=> Diphosphate + tRNA containing 6-isopentenyladenosine (R01122, EC 2.5.1.75). Catalysed by tRNA dimethylallyltransferase: miaA (SGR_1729).
- 3-Methyl-2-oxobutanoic acid <=> L-Valine. L-Valine + Pyruvate <=> 3-Methyl-2-oxobutanoic acid + L-Alanine (R01215, EC 2.6.1.66). Catalysed by alanine-synthesizing transaminase: SGR_2554, SGR_5548.
- 3-Methyl-2-oxobutanoic acid <=> L-Valine. L-Valine + H2O + NAD+ <=> 3-Methyl-2-oxobutanoic acid + Ammonia + NADH + H+ (R01434, EC 1.4.1.23). Catalysed by valine dehydrogenase (NAD+): SGR_3880.
- 3-Methyl-2-oxobutanoic acid <=> [Dihydrolipoyllysine-residue (2-methylpropanoyl)transferase] S-(2-methylpropanoyl)dihydrolipoyllysine. 3-Methyl-2-oxobutanoic acid + Enzyme N6-(lipoyl)lysine <=> [Dihydrolipoyllysine-residue (2-methylpropanoyl)transferase] S-(2-methylpropanoyl)dihydrolipoyllysine + CO2 (R01701, EC 1.2.4.4). Catalysed by 2-oxoisovalerate dehydrogenase E1 component subunit alpha: bkdA2, bkdA1; 2-oxoisovalerate dehydrogenase E1 component subunit beta: bkdB2, bkdB1.
- 2-Oxobutanoate <=> 2-(alpha-Hydroxypropyl)thiamine diphosphate. 2-Oxobutanoate + Thiamin diphosphate <=> 2-(alpha-Hydroxypropyl)thiamine diphosphate + CO2 (R10996, EC 1.2.4.4). Catalysed by 2-oxoisovalerate dehydrogenase E1 component subunit alpha: bkdA2, bkdA1; 2-oxoisovalerate dehydrogenase E1 component subunit beta: bkdB2, bkdB1.
- 2-(alpha-Hydroxypropyl)thiamine diphosphate <=> Enzyme N6-(S-propyldihydrolipoyl)lysine. 2-(alpha-Hydroxypropyl)thiamine diphosphate + Enzyme N6-(lipoyl)lysine <=> Enzyme N6-(S-propyldihydrolipoyl)lysine + Thiamin diphosphate (R10997, EC 1.2.4.4). Catalysed by 2-oxoisovalerate dehydrogenase E1 component subunit alpha: bkdA2, bkdA1; 2-oxoisovalerate dehydrogenase E1 component subunit beta: bkdB2, bkdB1.
- (S)-3-Methyl-2-oxopentanoic acid <=> [Dihydrolipoyllysine-residue (2-methylpropanoyl)transferase] S-(2-methylbutanoyl)dihydrolipoyllysine. (S)-3-Methyl-2-oxopentanoic acid + Enzyme N6-(lipoyl)lysine <=> [Dihydrolipoyllysine-residue (2-methylpropanoyl)transferase] S-(2-methylbutanoyl)dihydrolipoyllysine + CO2 (R04225, EC 1.2.4.4). Catalysed by 2-oxoisovalerate dehydrogenase E1 component subunit alpha: bkdA2, bkdA1; 2-oxoisovalerate dehydrogenase E1 component subunit beta: bkdB2, bkdB1.
- (S)-2-Methylbutanoyl-CoA <=> [Dihydrolipoyllysine-residue (2-methylpropanoyl)transferase] S-(2-methylbutanoyl)dihydrolipoyllysine. (S)-2-Methylbutanoyl-CoA + Enzyme N6-(dihydrolipoyl)lysine <=> CoA + [Dihydrolipoyllysine-residue (2-methylpropanoyl)transferase] S-(2-methylbutanoyl)dihydrolipoyllysine (R03174, EC 2.3.1.168). Catalysed by 2-oxoisovalerate dehydrogenase E2 component (dihydrolipoyl transacylase): bkdC2, bkdC1.
- alpha-D-Glucose <=> D-Fructose (R00878, EC 5.3.1.5). Catalysed by xylose isomerase: SGR_1070.
- D-Fructose <=> D-Fructose 6-phosphate. ATP + D-Fructose <=> ADP + D-Fructose 6-phosphate (R00760, EC 2.7.1.4). Catalysed by fructokinase: SGR_440, SGR_6634.
- D-Fructose 1-phosphate <=> Glycerone phosphate. D-Fructose 1-phosphate <=> Glycerone phosphate + D-Glyceraldehyde (R02568, EC 4.1.2.13). Catalysed by fructose-bisphosphate aldolase, class II: SGR_285, SGR_3418.
- D-Fructose 1-phosphate <=> D-Fructose 1,6-bisphosphate. ATP + D-Fructose 1-phosphate <=> ADP + D-Fructose 1,6-bisphosphate (R13203, EC 2.7.1.56). Catalysed by 1-phosphofructokinase: fruB (SGR_6865).
- D-Fructose <=> D-Fructose 1-phosphate. Protein N(pi)-phospho-L-histidine + D-Fructose <=> Protein histidine + D-Fructose 1-phosphate (R03232, EC 2.7.1.202). Catalysed by fructose PTS system EIIBC or EIIC component: fruA (SGR_6864).
- alpha-D-Glucose <=> beta-D-Glucose (R01602, EC 5.1.3.3). Catalysed by aldose 1-epimerase: SGR_3420, SGR_5102, SGR_6607.
- beta-D-Glucose <=> beta-D-Glucose 6-phosphate. ATP + beta-D-Glucose <=> ADP + beta-D-Glucose 6-phosphate (R01600, EC 2.7.1.2). Catalysed by glucokinase: SGR_1272, SGR_4056, glkA, SGR_6432, SGR_6530.
- beta-D-Glucose <=> beta-D-Glucose 6-phosphate. Polyphosphate + beta-D-Glucose <=> Polyphosphate + beta-D-Glucose 6-phosphate (R02187, EC 2.7.1.63). Catalysed by polyphosphate glucokinase: SGR_2471.
- alpha-D-Glucose 6-phosphate <=> alpha-D-Glucose. Protein N(pi)-phospho-L-histidine + D-Glucose <=> Protein histidine + alpha-D-Glucose 6-phosphate (R02738, EC 2.7.1.199). Catalysed by sugar PTS system EIIA component: SGR_6139.
- CTP <=> CMP. CTP + H2O <=> CMP + Diphosphate (R00515, EC 3.6.1.-). Catalysed by nucleoside triphosphate pyrophosphatase: SGR_2619.
- CMP <=> Cytidine. CMP + H2O <=> Cytidine + Orthophosphate (R00511, EC 3.1.3.5). Catalysed by 5'-nucleotidase: SGR_3941, SGR_6575; 5'-nucleotidase: SGR_4699.
- Cytidine <=> Uridine. Cytidine + H2O <=> Uridine + Ammonia (R01878, EC 3.5.4.5). Catalysed by cytidine deaminase: SGR_2650.
- Uracil <=> Cytosine. Cytosine + H2O <=> Uracil + Ammonia (R00974, EC 3.5.4.1). Catalysed by cytosine/creatinine deaminase: SGR_2885.
- Uracil <=> Pseudouridine 5'-phosphate. Uracil + D-Ribose 5-phosphate <=> Pseudouridine 5'-phosphate + H2O (R01055, EC 4.2.1.70). Catalysed by pseudouridylate synthase: SGR_5552.
- CMP <=> Cytidine. ATP + Cytidine <=> ADP + CMP (R00513, EC 2.7.1.48). Catalysed by uridine kinase: SGR_2633.
- CMP <=> Cytidine. UTP + Cytidine <=> UDP + CMP (R00516). Catalysed by uridine kinase: SGR_2633.
- CMP <=> Cytidine. GTP + Cytidine <=> GDP + CMP (R00517, EC 2.7.1.48). Catalysed by uridine kinase: SGR_2633.
- CMP <=> Cytidine. dATP + Cytidine <=> dADP + CMP (R01548). Catalysed by uridine kinase: SGR_2633.
- CMP <=> Cytidine. dGTP + Cytidine <=> dGDP + CMP (R02091). Catalysed by uridine kinase: SGR_2633.
- CMP <=> Cytidine. dCTP + Cytidine <=> dCDP + CMP (R02371). Catalysed by uridine kinase: SGR_2633.
- CMP <=> Cytidine. dUTP + Cytidine <=> dUDP + CMP (R02372). Catalysed by uridine kinase: SGR_2633.
- CDP <=> CMP. ATP + CMP <=> ADP + CDP (R00512, EC 2.7.4.25). Catalysed by CMP/dCMP kinase: SGR_5739.
- dCTP <=> dUTP. dCTP + H2O <=> dUTP + Ammonia (R02325, EC 3.5.4.13). Catalysed by dCTP deaminase: SGR_3440.
- dUDP <=> dUMP. ATP + dUMP <=> ADP + dUDP (R02098, EC 2.7.4.9). Catalysed by dTMP kinase: SGR_3300.
- D-Proline <=> 1-Pyrroline-2-carboxylate. D-Proline + Oxygen <=> 1-Pyrroline-2-carboxylate + Hydrogen peroxide (R02894, EC 1.4.3.3). Catalysed by D-amino-acid oxidase: SGR_986.
- L-Serine <=> Dehydroalanine. L-Serine <=> Dehydroalanine + H2O (R00590, EC 4.3.1.17). Catalysed by L-serine dehydratase: SGR_2048.
- L-Serine <=> L-Cysteine. L-Serine + Hydrogen sulfide <=> L-Cysteine + H2O (R00891, EC 4.2.1.22). Catalysed by cystathionine beta-synthase: SGR_4452.
- L-Serine <=> 5,10-Methylenetetrahydromethanopterin. L-Serine + 5,6,7,8-Tetrahydromethanopterin <=> 5,10-Methylenetetrahydromethanopterin + Glycine + H2O (R09099, EC 2.1.2.1). Catalysed by glycine hydroxymethyltransferase: SGR_2047, SGR_2172, SGR_2593.
- D-Glycerate <=> 2-Hydroxy-3-oxopropanoate. D-Glycerate + NAD+ <=> 2-Hydroxy-3-oxopropanoate + NADH + H+ (R01745, EC 1.1.1.60). Catalysed by 2-hydroxy-3-oxopropionate reductase: SGR_1322.
- D-Glycerate <=> 2-Hydroxy-3-oxopropanoate. D-Glycerate + NADP+ <=> 2-Hydroxy-3-oxopropanoate + NADPH + H+ (R01747, EC 1.1.1.60). Catalysed by 2-hydroxy-3-oxopropionate reductase: SGR_1322.
- Chitin <=> N-Acetyl-D-glucosamine. Chitin + H2O <=> N-Acetyl-D-glucosamine + Chitin (R01206, EC 3.2.1.14). Catalysed by chitinase: SGR_2160, SGR_2458, SGR_6088, SGR_6104.
- Chitin <=> Chitobiose. Chitin + H2O <=> Chitobiose + Chitin (R02334, EC 3.2.1.14). Catalysed by chitinase: SGR_2160, SGR_2458, SGR_6088, SGR_6104.
- Chitobiose <=> N-Acetyl-D-glucosamine. Chitobiose + H2O <=> 2 N-Acetyl-D-glucosamine (R00022, EC 3.2.1.52). Catalysed by beta-N-acetylhexosaminidase: SGR_2278, SGR_4795; hexosaminidase: SGR_1319, SGR_2685, SGR_4591.
- Uroporphyrinogen I <=> Coproporphyrinogen I. Uroporphyrinogen I <=> Coproporphyrinogen I + 4 CO2 (R04972, EC 4.1.1.37). Catalysed by uroporphyrinogen decarboxylase: SGR_1473.
- Protoporphyrin <=> Magnesium protoporphyrin. ATP + Protoporphyrin + Magnesium cation + H2O <=> ADP + Orthophosphate + Magnesium protoporphyrin + 2 H+ (R03877, EC 6.6.1.1). Catalysed by magnesium chelatase subunit D: SGR_5643.
- Heme <=> Heme O. Heme + H2O + trans,trans-Farnesyl diphosphate <=> Heme O + Diphosphate (R07411, EC 2.5.1.141). Catalysed by heme o synthase: SGR_5589.
- Heme O <=> Heme A. Heme O + H2O + 2 Acceptor <=> Heme A + 2 Reduced acceptor (R07412, EC 1.17.99.9). Catalysed by heme a synthase: SGR_5591.
- Heme <=> Biliverdin. Heme + 6 Reduced ferredoxin + 3 Oxygen + 6 H+ <=> Biliverdin + Fe2+ + CO + 6 Oxidized ferredoxin + 3 H2O (R11579, EC 1.14.15.20). Catalysed by heme oxygenase (biliverdin-producing, ferredoxin): SGR_5243.
- Hydroxyproline <=> L-1-Pyrroline-3-hydroxy-5-carboxylate. Hydroxyproline + NAD+ <=> L-1-Pyrroline-3-hydroxy-5-carboxylate + NADH + H+ (R03291, EC 1.5.1.2). Catalysed by pyrroline-5-carboxylate reductase: SGR_4141.
- Hydroxyproline <=> L-1-Pyrroline-3-hydroxy-5-carboxylate. Hydroxyproline + NADP+ <=> L-1-Pyrroline-3-hydroxy-5-carboxylate + NADPH + H+ (R03293, EC 1.5.1.2). Catalysed by pyrroline-5-carboxylate reductase: SGR_4141.
- L-Proline <=> D-Proline (R01255, EC 5.1.1.4). Catalysed by proline racemase: SGR_1624, SGR_1625.
- alpha-D-Ribose 1-phosphate <=> D-Ribose 5-phosphate (R01057, EC 5.4.2.2, 5.4.2.7). Catalysed by phosphoglucomutase: SGR_6728; phosphopentomutase: SGR_6899.
- UMP <=> UTP. UTP + H2O <=> UMP + Diphosphate (R00662, EC 3.6.1.-). Catalysed by nucleoside triphosphate pyrophosphatase: SGR_2619.
- UMP <=> Uridine. UMP + H2O <=> Uridine + Orthophosphate (R00963, EC 3.1.3.5). Catalysed by 5'-nucleotidase: SGR_3941, SGR_6575; 5'-nucleotidase: SGR_4699.
- UMP <=> Uracil. UMP + Diphosphate <=> Uracil + 5-Phospho-alpha-D-ribose 1-diphosphate (R00966, EC 2.4.2.9). Catalysed by uracil phosphoribosyltransferase: SGR_3535; pyrimidine operon attenuation protein / uracil phosphoribosyltransferase: SGR_6046.
- UMP <=> Uridine. UTP + Uridine <=> UDP + UMP (R00967). Catalysed by uridine kinase: SGR_2633.
- UMP <=> Uridine. GTP + Uridine <=> GDP + UMP (R00968, EC 2.7.1.48). Catalysed by uridine kinase: SGR_2633.
- UMP <=> Uridine. ITP + Uridine <=> IDP + UMP (R00970). Catalysed by uridine kinase: SGR_2633.
- UMP <=> Uridine. dGTP + Uridine <=> dGDP + UMP (R01880). Catalysed by uridine kinase: SGR_2633.
- UMP <=> Uridine. dTTP + Uridine <=> dTDP + UMP (R02097). Catalysed by uridine kinase: SGR_2633.
- UMP <=> Uridine. dCTP + Uridine <=> dCDP + UMP (R02327). Catalysed by uridine kinase: SGR_2633.
- UMP <=> Uridine. dUTP + Uridine <=> dUDP + UMP (R02332). Catalysed by uridine kinase: SGR_2633.
- Riboflavin <=> FMN. FMN + H2O <=> Riboflavin + Orthophosphate (R00548, EC 3.1.3.102). Catalysed by FMN hydrolase / 5-amino-6-(5-phospho-D-ribitylamino)uracil phosphatase: SGR_4234.
- Thiamin diphosphate <=> Thiamin monophosphate. Thiamin diphosphate + H2O <=> Thiamin monophosphate + Orthophosphate (R00615, EC 3.6.1.-). Catalysed by ribosome biogenesis GTPase / thiamine phosphate phosphatase: SGR_1369, SGR_157, SGR_2311.
- Thiamin diphosphate <=> Thiamin triphosphate. Thiamin diphosphate + ADP <=> Thiamin triphosphate + AMP (R11319, EC 2.7.4.3). Catalysed by adenylate kinase: SGR_2813.
- 1-Phosphatidyl-D-myo-inositol <=> Inositol 1-phosphate. 1-Phosphatidyl-D-myo-inositol + H2O <=> Inositol 1-phosphate + 1,2-Diacyl-sn-glycerol (R03332, EC 3.1.4.3, 4.6.1.13). Catalysed by phospholipase C: SGR_2014, SGR_887; 1-phosphatidylinositol phosphodiesterase: SGR_3955.
- Inositol 1-phosphate <=> myo-Inositol. Inositol 1-phosphate + H2O <=> myo-Inositol + Orthophosphate (R01185, EC 3.1.3.25). Catalysed by myo-inositol-1(or 4)-monophosphatase: SGR_1672, SGR_5151.
- myo-Inositol <=> 2,4,6/3,5-Pentahydroxycyclohexanone. myo-Inositol + NAD+ <=> 2,4,6/3,5-Pentahydroxycyclohexanone + NADH + H+ (R01183, EC 1.1.1.18). Catalysed by myo-inositol 2-dehydrogenase / D-chiro-inositol 1-dehydrogenase: SGR_1277, strI (SGR_5937).
- 2,4,6/3,5-Pentahydroxycyclohexanone <=> 3D-3,5/4-Trihydroxycyclohexane-1,2-dione. 2,4,6/3,5-Pentahydroxycyclohexanone <=> 3D-3,5/4-Trihydroxycyclohexane-1,2-dione + H2O (R02782, EC 4.2.1.44). Catalysed by inosose dehydratase: SGR_4833.
- 3D-3,5/4-Trihydroxycyclohexane-1,2-dione <=> 5-Deoxy-D-glucuronate. 3D-3,5/4-Trihydroxycyclohexane-1,2-dione + H2O <=> 5-Deoxy-D-glucuronate (R08603, EC 3.7.1.22). Catalysed by 3D-(3,5/4)-trihydroxycyclohexane-1,2-dione acylhydrolase (decyclizing): SGR_4837.
- 5-Deoxy-D-glucuronate <=> 2-Deoxy-5-keto-D-gluconic acid (R08503, EC 5.3.1.30). Catalysed by 5-deoxy-glucuronate isomerase: SGR_4836.
- 1-Phosphatidyl-D-myo-inositol <=> Phosphatidyl-myo-inositol monomannoside. GDP-D-mannose + 1-Phosphatidyl-D-myo-inositol <=> GDP + Phosphatidyl-myo-inositol monomannoside (R12038, EC 2.4.1.345). Catalysed by phosphatidyl-myo-inositol alpha-mannosyltransferase: SGR_6010.
- Phosphatidyl-myo-inositol monomannoside <=> Triacylated phosphatidyl-myo-inositol monomannoside. Acyl-CoA + Phosphatidyl-myo-inositol monomannoside <=> CoA + Triacylated phosphatidyl-myo-inositol monomannoside (R12039, EC 2.3.1.265). Catalysed by phosphatidylinositol dimannoside acyltransferase: SGR_6009.
- Triacylated phosphatidyl-myo-inositol monomannoside <=> Triacylated phosphatidyl-myo-inositol dimannoside. GDP-D-mannose + Triacylated phosphatidyl-myo-inositol monomannoside <=> GDP + Triacylated phosphatidyl-myo-inositol dimannoside (R12041, EC 2.4.1.346). Catalysed by phosphatidyl-myo-inositol dimannoside synthase: SGR_1851, SGR_5371.
- Phosphatidyl-myo-inositol monomannoside <=> Phosphatidyl-myo-inositol dimannoside. GDP-D-mannose + Phosphatidyl-myo-inositol monomannoside <=> GDP + Phosphatidyl-myo-inositol dimannoside (R12040, EC 2.4.1.346). Catalysed by phosphatidyl-myo-inositol dimannoside synthase: SGR_1851, SGR_5371.
- Phosphatidyl-myo-inositol dimannoside <=> Triacylated phosphatidyl-myo-inositol dimannoside. Acyl-CoA + Phosphatidyl-myo-inositol dimannoside <=> CoA + Triacylated phosphatidyl-myo-inositol dimannoside (R12042, EC 2.3.1.265). Catalysed by phosphatidylinositol dimannoside acyltransferase: SGR_6009.
- Menaquinone <=> Menaquinol. Menaquinone + H+ + NADH <=> Menaquinol + NAD+ (R02964, EC 1.6.5.2). Catalysed by NAD(P)H dehydrogenase (quinone): SGR_4078; NAD(P)H dehydrogenase (quinone): SGR_2253, SGR_2932.
- 2-Polyprenyl-6-methoxy-1,4-benzoquinone <=> 2-Polyprenyl-3-methyl-6-methoxy-1,4-benzoquinone. 2-Polyprenyl-6-methoxy-1,4-benzoquinone + S-Adenosyl-L-methionine <=> 2-Polyprenyl-3-methyl-6-methoxy-1,4-benzoquinone + S-Adenosyl-L-homocysteine (R08774). Catalysed by demethylmenaquinone methyltransferase / 2-methoxy-6-polyprenyl-1,4-benzoquinol methylase: SGR_2990.
- Links Ubiquinol and Ubiquinone. 2 Ubiquinol + Oxygen + 4 H+ <=> 2 Ubiquinone + 2 H2O + 4 H+ (R11325, EC 7.1.1.7). Catalysed by cytochrome bd ubiquinol oxidase subunit I: SGR_3646; cytochrome bd ubiquinol oxidase subunit II: SGR_3645.
- L-Homocysteine <=> L-Methionine. S-Methyl-L-methionine + L-Homocysteine <=> 2 L-Methionine (R11063, EC 2.1.1.10). Catalysed by homocysteine S-methyltransferase: SGR_1576.
- meso-2,6-Diaminoheptanedioate <=> UDP-N-acetylmuramoyl-L-alanyl-gamma-D-glutamyl-meso-2,6-diaminopimelate. ATP + UDP-N-acetylmuramoyl-L-alanyl-D-glutamate + meso-2,6-Diaminoheptanedioate <=> ADP + Orthophosphate + UDP-N-acetylmuramoyl-L-alanyl-gamma-D-glutamyl-meso-2,6-diaminopimelate (R02788, EC 6.3.2.13). Catalysed by UDP-N-acetylmuramoyl-L-alanyl-D-glutamate--2,6-diaminopimelate ligase: SGR_186, SGR_5416.
